879307.3 (emmamglass/Gardnerella_Pangenome): Selenocompound metabolism
Organism: Gardnerella vaginalis 315-A
6 reactions and 15 genes.
The model file names no subsystems; reactions are grouped by the subsystem or pathway that their identifiers have in BiGG, VMH, KEGG or MetaCyc, so a group may be only a fragment of its pathway.
The model names genes by KEGG entries, such as rpd:RPD_1153. These are probably homologs, not this organism's own genes.

1. ATP:selenate adenylyltransferase, EC 2.7.7.4
   Selenate + ATP ⇌ PPi + Adenylylselenate  (cytosol)
   Genes: rpd:RPD_1153 or abq:ABAZ39_06030 or gak:X907_0578 or rpe:RPE_1761 or azt:TSH58p_03810

2. 5-methyltetrahydropteroyltri-L-glutamate:L-selenohomocysteine Se-methyltransferase, EC 2.1.1.13, 2.1.1.14
   5-Methyltetrahydropteroyltri-L-glutamate + Selenohomocysteine ⇌ Tetrahydropteroyltri-L-glutamate + Selenomethionine  (cytosol)
   Genes: daa:AKL17_2636 or gvh:HMPREF9231_0819

3. Selenomethionine:tRNAMet ligase (AMP-forming), EC 6.1.1.10
   Selenomethionine + ATP + 2 H+ + tRNA(Met) ⇌ Selenomethionyl-tRNA(Met) + PPi + AMP  (cytosol)
   Genes: gvg:HMPREF0421_20283

4. Hydrogen selenide:NADP+ oxidoreductase, EC 1.8.1.-, 1.8.1.9
   Selenite + 3 NADPH + 4 H+ ⇌ 3 H2O + 3 NADP + Selenide  (cytosol)
   Genes: gvg:HMPREF0421_20118 or tsm:ASU32_13775 or tvo:TVG1183005 or cmr:Cycma_1744

5. CHLREDRAFT_179884 aminotransferase-like protein [SP:A8JGE3_CHLRE], EC 4.4.1.16
   Selenocysteine + AH2 ⇌ L-Alanine + Selenide + A  (cytosol)
   Genes: gvh:HMPREF9231_1026 or cuj:CUL131002_1183c or rvi:RVIR1_05940

6. methaneselenol:NADP+ oxidoreductase, EC 1.8.1.9
   Methylselenic acid + 2 NADPH + 3 H+ ⇌ Methaneselenol + 2 H2O + 2 NADP  (cytosol)
   Genes: gvg:HMPREF0421_20118 or tsm:ASU32_13775 or tvo:TVG1183005 or cmr:Cycma_1744